One subsystem of Path2Models BMID000000141372, a genome-scale metabolic model of Actinobacillus pleuropneumoniae serotype 5b (strain L20): 18 reactions and 21 genes.
The model assigns no subsystems; reactions are grouped by the KEGG pathway of their KEGG reaction, so a group may be only a fragment of its pathway. Arrows are two-way because the pipeline did not curate directions.

reaction | equation | compartment | EC | gene rule | PMID
alpha-D-Glucose 6-phosphate ketol-isomerase | beta-D-fructofuranose 6-phosphate(2-) ⇌ alpha-D-glucose 6-phosphate(2-) | intracellular | 5.3.1.9 | APL_1137 or MetaCyc_GHV7_1149_MONOMER | -
Sucrose 6-phosphate fructohydrolase | H2O + Sucrose 6-phosphate ⇌ beta-D-fructofuranose + alpha-D-glucose 6-phosphate(2-) | intracellular | 3.2.1.26, 3.2.1.- | APL_2033 | -
alpha-D-Glucose 1-phosphate 1,6-phosphomutase | alpha-D-glucose 6-phosphate(2-) ⇌ alpha-D-glucose 1-phosphate(2-) | intracellular | 5.4.2.10, 5.4.2.2, 5.4.2.5, 5.4.2.6, 5.4.2.8 | MetaCyc_GHV7_600_MONOMER | -
UTP:alpha-D-glucose-1-phosphate uridylyltransferase | H(+) + diphosphate(3-) + UDP-D-glucose(2-) ⇌ H(+) + UTP (3-) + alpha-D-glucose 1-phosphate(2-) | intracellular | 2.7.7.9 | APL_0651 or MetaCyc_GHV7_660_MONOMER | -
UDP-glucose glucophosphohydrolase | H2O + UDP-D-glucose(2-) ⇌ 2 H(+) + UMP(2-) + alpha-D-glucose 1-phosphate(2-) | intracellular | 3.6.1.45, 3.6.1.8, 3.6.1.9 | APL_0630 | -
ATP:alpha-D-glucose-1-phosphate adenylyltransferase | H(+) + ATP + alpha-D-glucose 1-phosphate(2-) ⇌ diphosphate(3-) + ADP-D-glucose | intracellular | 2.7.7.27 | APL_0348 or MetaCyc_GHV7_357_MONOMER | -
ADP-glucose:1,4-alpha-D-glucan 4-alpha-D-glucosyltransferase | linear maltodextrin + ADP ⇌ ADP-D-glucose + linear maltodextrin | intracellular | 2.4.1.21 | APL_0349 | -
1,4-alpha-D-Glucan:1,4-alpha-D-glucan 6-alpha-D-(1,4-alpha-D-glucano)-transferase | linear maltodextrin ⇌ starch | intracellular | 2.4.1.18 | APL_0346 | -
1,4-alpha-D-Glucan:orthophosphate alpha-D-glucosyltransferase | linear maltodextrin + alpha-D-glucose 1-phosphate(2-) ⇌ starch + phosphate | intracellular | 2.4.1.1 | APL_0350 or APL_1232 | -
R09995 | alpha,alpha-trehalose ⇌ starch | intracellular | - | APL_0347 | -
1,4-alpha-D-Glucan:1,4-alpha-D-glucan 4-alpha-D-glycosyltransferase | maltose ⇌ D-glucopyranose + linear maltodextrin | intracellular | 2.4.1.25 | APL_1240 or APL_1021 | -
ATP:D-fructose 6-phosphotransferase | H(+) + ADP + beta-D-fructofuranose 6-phosphate(2-) ⇌ beta-D-fructofuranose + ATP | intracellular | 2.7.1.1, 2.7.1.4 | APL_2034 | -
sucrose alpha-glucohydrolase | sucrose + H2O ⇌ beta-D-fructofuranose + alpha-D-glucose | intracellular | 3.2.1.20, 3.2.1.21, 3.2.1.22, 3.2.1.26, 3.2.1.48 | APL_1021 or APL_2033 or MetaCyc_GHV7_2097_MONOMER | -
maltose glucohydrolase | maltose + H2O ⇌ 2 alpha-D-glucose | intracellular | 3.2.1.20 | APL_1021 or APL_1240 | -
protein-Npi-phospho-L-histidine:sugar phosphotransferase | 2 H(+) + Sucrose 6-phosphate + Protein histidine ⇌ sucrose + Protein N(pi)-phospho-L-histidine | intracellular | 2.7.1.69 | APL_1319 | -
R02780 | 2 H(+) + alpha,alpha-trehalose 6-phosphate(2-) + Protein histidine ⇌ alpha,alpha-trehalose + Protein N(pi)-phospho-L-histidine | intracellular | 2.7.1.69 | APL_1324 | -
Protein-N(pai)-phosphohistidine:sugar N(pai)-phosphotransferase | 2 H(+) + maltose 6'-phosphate(2-) + Protein histidine ⇌ maltose + Protein N(pi)-phospho-L-histidine | intracellular | 2.7.1.69 | APL_1324 | -
beta-D-Glucose 1-phosphate 1,6-phosphomutase | beta-D-glucose 1-phosphate(2-) ⇌ beta-D-glucose 6-phosphate(2-) | intracellular | 5.4.2.6 | MetaCyc_GHV7_167_MONOMER | -

Subsystem: Starch and sucrose metabolism